One subsystem of AGORA2 Escherichia coli P0299438 2, a genome-scale metabolic model of Escherichia coli P0299438 2, version 2.01: 1144 reactions (part 3 of 5).

451. Dihydroxyvoriconazole Glucuronide diffusion extracellular to periplasm
   Dihydroxyvoriconazole Glucuronide [extracellular space] ⇌ Dihydroxyvoriconazole Glucuronide [periplasm]

452. Glucuronate transport in via proton symport Dihydroxyvoriconazole Glucuronide, periplasmatic
   Dihydroxyvoriconazole Glucuronide [periplasm] + H+ [periplasm] → Dihydroxyvoriconazole Glucuronide [cytosol] + H+ [cytosol]

453. beta-glucuronidase reaction product export Dihydroxyvoriconazole, periplasmatic
   Dihydroxyvoriconazole [cytosol] → Dihydroxyvoriconazole [periplasm]

454. Dihydroxyvoriconazole diffusion extracellular to periplasm
   Dihydroxyvoriconazole [extracellular space] ⇌ Dihydroxyvoriconazole [periplasm]

455. 2-deoxy-D-ribose diffusion extracellular to periplasm
   2-deoxy-D-ribose [extracellular space] ⇌ 2-deoxy-D-ribose [periplasm]

456. Deoxyribose transport via ABC system, periplasmatic
   ATP [cytosol] + 2-deoxy-D-ribose [periplasm] + H2O [cytosol] → ADP [cytosol] + 2-deoxy-D-ribose [cytosol] + H+ [cytosol] + phosphate [cytosol]

457. Deoxyuridine diffusion extracellular to periplasm
   Deoxyuridine [extracellular space] ⇌ Deoxyuridine [periplasm]

458. deoxyuridine transport in via proton symport, periplasmatic
   Deoxyuridine [periplasm] + H+ [periplasm] → Deoxyuridine [cytosol] + H+ [cytosol]

459. Dextrorphan O-Glucuronide diffusion extracellular to periplasm
   Dextrorphan O-Glucuronide [extracellular space] ⇌ Dextrorphan O-Glucuronide [periplasm]

460. Glucuronate transport in via proton symport Dextrorphan O-Glucuronide, periplasmatic
   Dextrorphan O-Glucuronide [periplasm] + H+ [periplasm] → Dextrorphan O-Glucuronide [cytosol] + H+ [cytosol]

461. beta-glucuronidase reaction product export Dextrorphan, periplasmatic
   Dextrorphan [cytosol] → Dextrorphan [periplasm]

462. Dextrorphan diffusion extracellular to periplasm
   Dextrorphan [extracellular space] ⇌ Dextrorphan [periplasm]

463. Efavirenz Glucuronide diffusion extracellular to periplasm
   Efavirenz Glucuronide [extracellular space] ⇌ Efavirenz Glucuronide [periplasm]

464. Glucuronate transport in via proton symport Efavirenz Glucuronide, periplasmatic
   Efavirenz Glucuronide [periplasm] + H+ [periplasm] → Efavirenz Glucuronide [cytosol] + H+ [cytosol]

465. beta-glucuronidase reaction product export Efavirenz, periplasmatic
   Efavirenz [cytosol] → Efavirenz [periplasm]

466. Efavirenz diffusion extracellular to periplasm
   Efavirenz [extracellular space] ⇌ Efavirenz [periplasm]

467. Eltrombopag Glucuronide (M2) diffusion extracellular to periplasm
   Eltrombopag Glucuronide (M2) [extracellular space] ⇌ Eltrombopag Glucuronide (M2) [periplasm]

468. Glucuronate transport in via proton symport Eltrombopag Glucuronide (M2), periplasmatic
   Eltrombopag Glucuronide (M2) [periplasm] + H+ [periplasm] → Eltrombopag Glucuronide (M2) [cytosol] + H+ [cytosol]

469. Eltrombopag M3 (Glucuronide Conjugate) diffusion extracellular to periplasm
   Eltrombopag M3 (Glucuronide Conjugate) [extracellular space] ⇌ Eltrombopag M3 (Glucuronide Conjugate) [periplasm]

470. Glucuronate transport in via proton symport Eltrombopag M3 (Glucuronide Conjugate), periplasmatic
   Eltrombopag M3 (Glucuronide Conjugate) [periplasm] + H+ [periplasm] → Eltrombopag M3 (Glucuronide Conjugate) [cytosol] + H+ [cytosol]

471. Eltrombopag M4 (Glucuronide Conjugate) diffusion extracellular to periplasm
   Eltrombopag M4 (Glucuronide Conjugate) [extracellular space] ⇌ Eltrombopag M4 (Glucuronide Conjugate) [periplasm]

472. Glucuronate transport in via proton symport Eltrombopag M4 (Glucuronide Conjugate), periplasmatic
   Eltrombopag M4 (Glucuronide Conjugate) [periplasm] + H+ [periplasm] → Eltrombopag M4 (Glucuronide Conjugate) [cytosol] + H+ [cytosol]

473. beta-glucuronidase reaction product export Eltrombopag, periplasmatic
   Eltrombopag [cytosol] → Eltrombopag [periplasm]

474. Eltrombopag diffusion extracellular to periplasm
   Eltrombopag [extracellular space] ⇌ Eltrombopag [periplasm]

475. 17beta-estradiol 3-glucosiduronic acid diffusion extracellular to periplasm
   17beta-estradiol 3-glucosiduronic acid [extracellular space] ⇌ 17beta-estradiol 3-glucosiduronic acid [periplasm]

476. Glucuronate transport in via proton symport estradiol-17-glucuronide, periplasmatic
   17beta-estradiol 3-glucosiduronic acid [periplasm] + H+ [periplasm] → 17beta-estradiol 3-glucosiduronic acid [cytosol] + H+ [cytosol]

477. beta-glucuronidase reaction product export estradiol, periplasmatic
   Estradiol c [cytosol] → Estradiol c [periplasm]

478. estradiol diffusion extracellular to periplasm
   Estradiol c [extracellular space] ⇌ Estradiol c [periplasm]

479. 16-Glucuronide-estriol diffusion extracellular to periplasm
   16-Glucuronide-estriol [extracellular space] ⇌ 16-Glucuronide-estriol [periplasm]

480. Glucuronate transport in via proton symport estriol-16-glucuronide, periplasmatic
   16-Glucuronide-estriol [periplasm] + H+ [periplasm] → 16-Glucuronide-estriol [cytosol] + H+ [cytosol]

481. beta-glucuronidase reaction product export estriol, periplasmatic
   Estriol c [cytosol] → Estriol c [periplasm]

482. estriol diffusion extracellular to periplasm
   Estriol c [extracellular space] ⇌ Estriol c [periplasm]

483. estrone 3-glucosiduronic acid diffusion extracellular to periplasm
   estrone 3-glucosiduronic acid [extracellular space] ⇌ estrone 3-glucosiduronic acid [periplasm]

484. Glucuronate transport in via proton symport Estrone-3-glucuronide, periplasmatic
   estrone 3-glucosiduronic acid [periplasm] + H+ [periplasm] → estrone 3-glucosiduronic acid [cytosol] + H+ [cytosol]

485. estrone diffusion extracellular to periplasm
   Estrone cytosol [extracellular space] ⇌ Estrone cytosol [periplasm]

486. beta-glucuronidase reaction product export estrone, periplasmatic
   Estrone cytosol [cytosol] → Estrone cytosol [periplasm]

487. etha[c] diffusion extracellular to periplasm
   Ethanolamine [extracellular space] ⇌ Ethanolamine [periplasm]

488. Ethanolamine transport in via proton symport, periplasmatic
   Ethanolamine [periplasm] + H+ [periplasm] → Ethanolamine [cytosol] + H+ [cytosol]

489. ethanesulfonate diffusion extracellular to periplasm
   ethanesulfonate [extracellular space] ⇌ ethanesulfonate [periplasm]

490. ethanesulfonate transport via ABC system, periplasmatic
   ATP [cytosol] + ethanesulfonate [periplasm] + H2O [cytosol] → ADP [cytosol] + ethanesulfonate [cytosol] + H+ [cytosol] + phosphate [cytosol]

491. ethanol diffusion extracellular to periplasm
   Ethanol [extracellular space] ⇌ Ethanol [periplasm]

492. ethanol reversible transport via proton symport, periplasmatic
   Ethanol [periplasm] + H+ [periplasm] ⇌ Ethanol [cytosol] + H+ [cytosol]

493. Ezetimibe Glucuronide diffusion extracellular to periplasm
   Ezetimibe Glucuronide [extracellular space] ⇌ Ezetimibe Glucuronide [periplasm]

494. Glucuronate transport in via proton symport Ezetimibe Glucuronide, periplasmatic
   Ezetimibe Glucuronide [periplasm] + H+ [periplasm] → Ezetimibe Glucuronide [cytosol] + H+ [cytosol]

495. beta-glucuronidase reaction product export Ezetimibe, periplasmatic
   Ezetimibe [cytosol] → Ezetimibe [periplasm]

496. Ezetimibe diffusion extracellular to periplasm
   Ezetimibe [extracellular space] ⇌ Ezetimibe [periplasm]

497. formaldehyde diffusion extracellular to periplasm
   formaldehyde [extracellular space] ⇌ formaldehyde [periplasm]

498. Free Diffusion, periplasmatic
   formaldehyde [periplasm] ⇌ formaldehyde [cytosol]

499. 5-Fluorocytosine diffusion extracellular to periplasm
   5-Fluorocytosine [extracellular space] ⇌ 5-Fluorocytosine [periplasm]

500. 5-fluorocytosine transport via Faciliated Diffusion, periplasmatic
   5-Fluorocytosine [periplasm] ⇌ 5-Fluorocytosine [cytosol]

501. Fe2+ diffusion extracellular to periplasm
   Fe2+ [extracellular space] ⇌ Fe2+ [periplasm]

502. iron (II) transport via ABC system, periplasmatic
   ATP [cytosol] + Fe2+ [periplasm] + H2O [cytosol] → ADP [cytosol] + Fe2+ [cytosol] + H+ [cytosol] + phosphate [cytosol]

503. Fe3+ diffusion extracellular to periplasm
   Fe3+ [extracellular space] ⇌ Fe3+ [periplasm]

504. iron (III) transport via ABC system, periplasmatic, EC 3.6.3.30
   ATP [cytosol] + Fe3+ [periplasm] + H2O [cytosol] → ADP [cytosol] + Fe3+ [cytosol] + H+ [cytosol] + phosphate [cytosol]

505. iron III transport, periplasmatic
   Fe3+ [periplasm] → Fe3+ [cytosol]

506. Ferrichrome diffusion extracellular to periplasm
   Ferrichrome [extracellular space] ⇌ Ferrichrome [periplasm]

507. Ferrichrome transport via ABC module, periplasmatic, EC 3.6.3.34
   ATP [cytosol] + Ferrichrome [periplasm] + H2O [cytosol] → ADP [cytosol] + Ferrichrome [cytosol] + H+ [cytosol] + phosphate [cytosol]

508. Folate secretion, periplasmatic
   Folate [cytosol] → Folate [periplasm]

509. Folate diffusion extracellular to periplasm
   Folate [extracellular space] ⇌ Folate [periplasm]

510. Formate diffusion extracellular to periplasm
   Formate [extracellular space] ⇌ Formate [periplasm]

511. formate transport in via proton symport, periplasmatic
   Formate [periplasm] + H+ [periplasm] ⇌ Formate [cytosol] + H+ [cytosol]

512. D-Fructuronate diffusion extracellular to periplasm
   D-Fructuronate [extracellular space] ⇌ D-Fructuronate [periplasm]

513. D-fructuronate transport via proton symport, reversible, periplasmatic
   D-Fructuronate [periplasm] + H+ [periplasm] ⇌ D-Fructuronate [cytosol] + H+ [cytosol]

514. D-Fructose diffusion extracellular to periplasm
   D-Fructose [extracellular space] ⇌ D-Fructose [periplasm]

515. D-fructose transport via PEP:Pyr PTS, periplasmatic
   D-Fructose [periplasm] + Phosphoenolpyruvate [cytosol] → D-Fructose 1-phosphate [cytosol] + Pyruvate [cytosol]

516. L-Fucose 1-phosphate diffusion extracellular to periplasm
   L-Fucose 1-phosphate [extracellular space] ⇌ L-Fucose 1-phosphate [periplasm]

517. Fucose 1-phosphate transport via phosphate antiport, periplasmatic
   L-Fucose 1-phosphate [periplasm] + 2 phosphate [cytosol] ⇌ L-Fucose 1-phosphate [cytosol] + 2 phosphate [periplasm]

518. Fumarate diffusion extracellular to periplasm
   Fumarate [extracellular space] ⇌ Fumarate [periplasm]

519. Fumarate transport via proton symport (2 H), periplasmatic
   Fumarate [periplasm] + 2 H+ [periplasm] → Fumarate [cytosol] + 2 H+ [cytosol]

520. Fumarate transport via diffusion, periplasmatic
   Fumarate [cytosol] ⇌ Fumarate [periplasm]

521. fumarate irreversible transport via symport, periplasmatic
   Fumarate [periplasm] + H+ [periplasm] → Fumarate [cytosol] + H+ [cytosol]

522. fluvstatin-glucuronide diffusion extracellular to periplasm
   fluvstatin-glucuronide [extracellular space] ⇌ fluvstatin-glucuronide [periplasm]

523. Glucuronate transport in via proton symport fluvstatin-glucuronide, periplasmatic
   fluvstatin-glucuronide [periplasm] + H+ [periplasm] → fluvstatin-glucuronide [cytosol] + H+ [cytosol]

524. des-isopropyl-dihydro-fluvastatin-tetranor-glucuronide diffusion extracellular to periplasm
   des-isopropyl-dihydro-fluvastatin-tetranor-glucuronide [extracellular space] ⇌ des-isopropyl-dihydro-fluvastatin-tetranor-glucuronide [periplasm]

525. Glucuronate transport in via proton symport des-isopropyl-dihydro-fluvastatin-tetranor-glucuronide, periplasmatic
   des-isopropyl-dihydro-fluvastatin-tetranor-glucuronide [periplasm] + H+ [periplasm] → des-isopropyl-dihydro-fluvastatin-tetranor-glucuronide [cytosol] + H+ [cytosol]

526. beta-glucuronidase reaction product export des-isopropyl-dihydro-fluvastatin-tetranor, periplasmatic
   des-isopropyl-dihydro-fluvastatin-tetranor [cytosol] → des-isopropyl-dihydro-fluvastatin-tetranor [periplasm]

527. des-isopropyl-dihydro-fluvastatin-tetranor diffusion extracellular to periplasm
   des-isopropyl-dihydro-fluvastatin-tetranor [extracellular space] ⇌ des-isopropyl-dihydro-fluvastatin-tetranor [periplasm]

528. beta-glucuronidase reaction product export fluvastatin, periplasmatic
   fluvastatin [cytosol] → fluvastatin [periplasm]

529. fluvastatin diffusion extracellular to periplasm
   fluvastatin [extracellular space] ⇌ fluvastatin [periplasm]

530. D-Glucose 6-phosphate diffusion extracellular to periplasm
   D-Glucose 6-phosphate [extracellular space] ⇌ D-Glucose 6-phosphate [periplasm]

531. Glucose-6-phosphate transport via phosphate antiport, periplasmatic
   D-Glucose 6-phosphate [periplasm] + 2 phosphate [cytosol] → D-Glucose 6-phosphate [cytosol] + 2 phosphate [periplasm]

532. D-Galactonate diffusion extracellular to periplasm
   D-Galactonate [extracellular space] ⇌ D-Galactonate [periplasm]

533. D-galactonate transport via proton symport, reversible, periplasmatic
   D-Galactonate [periplasm] + H+ [periplasm] ⇌ D-Galactonate [cytosol] + H+ [cytosol]

534. D-Galactarate diffusion extracellular to periplasm
   D-Galactarate [extracellular space] ⇌ D-Galactarate [periplasm]

535. galactarate transport in via proton symport, periplasmatic
   D-Galactarate [periplasm] + H+ [periplasm] ⇌ D-Galactarate [cytosol] + H+ [cytosol]

536. galactitol diffusion extracellular to periplasm
   galactitol [extracellular space] ⇌ galactitol [periplasm]

537. Galactitol transport via PEP:Pyr PTS, periplasmatic
   galactitol [periplasm] + Phosphoenolpyruvate [cytosol] → Galactitol 1-phosphate [cytosol] + Pyruvate [cytosol]

538. galacturonate transport in via proton symport, periplasmatic
   D-Galacturonate [cytosol] + H+ [cytosol] ⇌ D-Galacturonate [periplasm] + H+ [periplasm]

539. D-Galacturonate diffusion extracellular to periplasm
   D-Galacturonate [extracellular space] ⇌ D-Galacturonate [periplasm]

540. D-Galactose diffusion extracellular to periplasm
   D-Galactose [extracellular space] ⇌ D-Galactose [periplasm]

541. D-galactose transport via ABC system, periplasmatic, EC 3.6.3.17
   ATP [cytosol] + D-Galactose [periplasm] + H2O [cytosol] → ADP [cytosol] + D-Galactose [cytosol] + H+ [cytosol] + phosphate [cytosol]

542. Galactose Transport (Uniport), periplasmatic
   D-Galactose [periplasm] ⇌ D-Galactose [cytosol]

543. D-Galactose Transport via Proton Symport, periplasmatic
   D-Galactose [periplasm] + 2 H+ [periplasm] → D-Galactose [cytosol] + 2 H+ [cytosol]

544. D-Glucosamine diffusion extracellular to periplasm
   D-Glucosamine [extracellular space] ⇌ D-Glucosamine [periplasm]

545. D-glucosamine transport via PEP:Pyr PTS, periplasmatic
   D-Glucosamine [periplasm] + Phosphoenolpyruvate [cytosol] → D-Glucosamine 6-phosphate [cytosol] + Pyruvate [cytosol]

546. gamma-butyrobetaine transport, periplasmatic
   gamma-butyrobetaine [cytosol] → gamma-butyrobetaine [periplasm]

547. glucuronide-conjugate of 3-methoxy-acetaminophen diffusion extracellular to periplasm
   glucuronide-conjugate of 3-methoxy-acetaminophen [extracellular space] ⇌ glucuronide-conjugate of 3-methoxy-acetaminophen [periplasm]

548. Glucuronate transport in via proton symport glucuronide-conjugate of 3-methoxy-acetaminophen, periplasmatic
   glucuronide-conjugate of 3-methoxy-acetaminophen [periplasm] + H+ [periplasm] → glucuronide-conjugate of 3-methoxy-acetaminophen [cytosol] + H+ [cytosol]

549. D-gluconate diffusion extracellular to periplasm
   D-gluconate [extracellular space] ⇌ D-gluconate [periplasm]

550. D-gluconate transport via proton symport, reversible, periplasmatic
   D-gluconate [periplasm] + H+ [periplasm] ⇌ D-gluconate [cytosol] + H+ [cytosol]

551. D-glucarate(2-) diffusion extracellular to periplasm
   D-glucarate(2-) [extracellular space] ⇌ D-glucarate(2-) [periplasm]

552. glucarate transport in via proton symport, periplasmatic
   D-glucarate(2-) [periplasm] + H+ [periplasm] ⇌ D-glucarate(2-) [cytosol] + H+ [cytosol]

553. D-glucuronate diffusion extracellular to periplasm
   D-glucuronate [extracellular space] ⇌ D-glucuronate [periplasm]

554. glucuronate transport in via proton symport, periplasmatic
   D-glucuronate [periplasm] + H+ [periplasm] ⇌ D-glucuronate [cytosol] + H+ [cytosol]

555. D-glucose diffusion extracellular to periplasm
   D-glucose [extracellular space] ⇌ D-glucose [periplasm]

556. D-glucose transport via ABC system, periplasmatic, EC 3.6.3.17
   ATP [cytosol] + D-glucose [periplasm] + H2O [cytosol] → ADP [cytosol] + D-glucose [cytosol] + H+ [cytosol] + phosphate [cytosol]

557. D-glucose transport via PEP:Pyr PTS, periplasmatic
   D-glucose [periplasm] + Phosphoenolpyruvate [cytosol] → D-Glucose 6-phosphate [cytosol] + Pyruvate [cytosol]

558. L-glutamine diffusion extracellular to periplasm
   L-glutamine [extracellular space] ⇌ L-glutamine [periplasm]

559. L-glutamine transport via ABC system, periplasmatic, EC 3.6.3.21
   ATP [cytosol] + L-glutamine [periplasm] + H2O [cytosol] → ADP [cytosol] + L-glutamine [cytosol] + H+ [cytosol] + phosphate [cytosol]

560. L-glutamine reversible transport via proton symport, periplasmatic
   L-glutamine [periplasm] + H+ [periplasm] ⇌ L-glutamine [cytosol] + H+ [cytosol]

561. Galantamine Glucuronide diffusion extracellular to periplasm
   Galantamine Glucuronide [extracellular space] ⇌ Galantamine Glucuronide [periplasm]

562. Glucuronate transport in via proton symport Galantamine Glucuronide, periplasmatic
   Galantamine Glucuronide [periplasm] + H+ [periplasm] → Galantamine Glucuronide [cytosol] + H+ [cytosol]

563. beta-glucuronidase reaction product export Galantamine, periplasmatic
   Galantamine [cytosol] → Galantamine [periplasm]

564. Galantamine diffusion extracellular to periplasm
   Galantamine [extracellular space] ⇌ Galantamine [periplasm]

565. L-glutamate diffusion extracellular to periplasm
   L-glutamate [extracellular space] ⇌ L-glutamate [periplasm]

566. L-glutamate transport via ABC system, periplasmatic, EC 3.6.3.21
   ATP [cytosol] + L-glutamate [periplasm] + H2O [cytosol] → ADP [cytosol] + L-glutamate [cytosol] + H+ [cytosol] + phosphate [cytosol]

567. L-glutamate transport in via proton symport, periplasmatic
   L-glutamate [periplasm] + H+ [periplasm] → L-glutamate [cytosol] + H+ [cytosol]

568. Major Facilitator (Mfs) Tcdb:2.A.18.6.3, periplasmatic
   L-glutamate [periplasm] + Sodium [periplasm] → L-glutamate [cytosol] + Sodium [cytosol]

569. Glycyl-L-asparagine diffusion extracellular to periplasm
   Glycyl-L-asparagine [extracellular space] ⇌ Glycyl-L-asparagine [periplasm]

570. Glycyl-L-asparagine transport via ABC system, periplasmatic
   ATP [cytosol] + Glycyl-L-asparagine [periplasm] + H2O [cytosol] → ADP [cytosol] + Glycyl-L-asparagine [cytosol] + H+ [cytosol] + phosphate [cytosol]

571. Glycyl-L-aspartate diffusion extracellular to periplasm
   Glycyl-L-aspartate [extracellular space] ⇌ Glycyl-L-aspartate [periplasm]

572. Glycyl-L-aspartate transport via ABC system, periplasmatic
   ATP [cytosol] + Glycyl-L-aspartate [periplasm] + H2O [cytosol] → ADP [cytosol] + Glycyl-L-aspartate [cytosol] + H+ [cytosol] + phosphate [cytosol]

573. glycine betaine diffusion extracellular to periplasm
   glycine betaine [extracellular space] ⇌ glycine betaine [periplasm]

574. Glycine betaine transport via ABC system, periplasmatic
   ATP [cytosol] + glycine betaine [periplasm] + H2O [cytosol] → ADP [cytosol] + glycine betaine [cytosol] + H+ [cytosol] + phosphate [cytosol]

575. Glycine betaine transport via proton symport, reversible, periplasmatic
   glycine betaine [periplasm] + H+ [periplasm] ⇌ glycine betaine [cytosol] + H+ [cytosol]

576. Glycerol 3-phosphate diffusion extracellular to periplasm
   Glycerol 3-phosphate [extracellular space] ⇌ Glycerol 3-phosphate [periplasm]

577. sn-Glycerol 3-phosphate transport via ABC system, periplasmatic, EC 3.6.3.20
   ATP [cytosol] + Glycerol 3-phosphate [periplasm] + H2O [cytosol] → ADP [cytosol] + Glycerol 3-phosphate [cytosol] + H+ [cytosol] + phosphate [cytosol]

578. glycerol-3-phosphate transport in via proton symport irreversible, periplasmatic
   Glycerol 3-phosphate [periplasm] + H+ [periplasm] → Glycerol 3-phosphate [cytosol] + H+ [cytosol]

579. glycolate diffusion extracellular to periplasm
   glycolate [extracellular space] ⇌ glycolate [periplasm]

580. glycolate transport via proton symport, reversible, periplasmatic
   glycolate [periplasm] + H+ [periplasm] ⇌ glycolate [cytosol] + H+ [cytosol]

581. Gly-Cys diffusion extracellular to periplasm
   Gly-Cys [extracellular space] ⇌ Gly-Cys [periplasm]

582. Gly-Cys ABC transporter, periplasmatic
   ATP [cytosol] + Gly-Cys [periplasm] + H2O [cytosol] → ADP [cytosol] + Gly-Cys [cytosol] + H+ [cytosol] + phosphate [cytosol]

583. Glycerol diffusion extracellular to periplasm
   Glycerol [extracellular space] ⇌ Glycerol [periplasm]

584. Glycerol Transport via Channel, periplasmatic
   Glycerol [cytosol] ⇌ Glycerol [periplasm]

585. Glycyl-L-glutamine diffusion extracellular to periplasm
   Glycyl-L-glutamine [extracellular space] ⇌ Glycyl-L-glutamine [periplasm]

586. Glycyl-L-glutamine transport via ABC system, periplasmatic
   ATP [cytosol] + Glycyl-L-glutamine [periplasm] + H2O [cytosol] → ADP [cytosol] + Glycyl-L-glutamine [cytosol] + H+ [cytosol] + phosphate [cytosol]

587. Glycyl-L-glutamate diffusion extracellular to periplasm
   Glycyl-L-glutamate [extracellular space] ⇌ Glycyl-L-glutamate [periplasm]

588. Glycyl-L-glutamate transport via ABC system, periplasmatic
   ATP [cytosol] + Glycyl-L-glutamate [periplasm] + H2O [cytosol] → ADP [cytosol] + Glycyl-L-glutamate [cytosol] + H+ [cytosol] + phosphate [cytosol]

589. Glycylleucine diffusion extracellular to periplasm
   Glycylleucine [extracellular space] ⇌ Glycylleucine [periplasm]

590. Transport of Glycylleucine by the Apical Pept1 Amino Acid Transporters, periplasmatic
   Glycylleucine [periplasm] + H+ [periplasm] → Glycylleucine [cytosol] + H+ [cytosol]

591. Glycyl-L-methionine diffusion extracellular to periplasm
   Glycyl-L-methionine [extracellular space] ⇌ Glycyl-L-methionine [periplasm]

592. Glycyl-L-methionine transport via ABC system, periplasmatic
   ATP [cytosol] + Glycyl-L-methionine [periplasm] + H2O [cytosol] → ADP [cytosol] + Glycyl-L-methionine [cytosol] + H+ [cytosol] + phosphate [cytosol]

593. Glycylphenylalanine diffusion extracellular to periplasm
   Glycylphenylalanine [extracellular space] ⇌ Glycylphenylalanine [periplasm]

594. Glycyl-L-phenylalanine transport via ABC system, periplasmatic
   ATP [cytosol] + Glycylphenylalanine [periplasm] + H2O [cytosol] → ADP [cytosol] + Glycylphenylalanine [cytosol] + H+ [cytosol] + phosphate [cytosol]

595. Glycylproline diffusion extracellular to periplasm
   Glycylproline [extracellular space] ⇌ Glycylproline [periplasm]

596. Glycyl-L-proline transport via ABC system, periplasmatic
   ATP [cytosol] + Glycylproline [periplasm] + H2O [cytosol] → ADP [cytosol] + Glycylproline [cytosol] + H+ [cytosol] + phosphate [cytosol]

597. Glycyl-L-tyrosine diffusion extracellular to periplasm
   Glycyl-L-tyrosine [extracellular space] ⇌ Glycyl-L-tyrosine [periplasm]

598. Glycyl-L-tyrosine transport via ABC system, periplasmatic
   ATP [cytosol] + Glycyl-L-tyrosine [periplasm] + H2O [cytosol] → ADP [cytosol] + Glycyl-L-tyrosine [cytosol] + H+ [cytosol] + phosphate [cytosol]

599. Glycine diffusion extracellular to periplasm
   Glycine [extracellular space] ⇌ Glycine [periplasm]

600. Glycine Reversible Transport via Proton Symport, periplasmatic
   Glycine [periplasm] + H+ [periplasm] ⇌ Glycine [cytosol] + H+ [cytosol]

601. Gemfibrozil 1-O-Beta-Glucuronide diffusion extracellular to periplasm
   Gemfibrozil 1-O-Beta-Glucuronide [extracellular space] ⇌ Gemfibrozil 1-O-Beta-Glucuronide [periplasm]

602. Glucuronate transport in via proton symport Gemfibrozil 1-O-Beta-Glucuronide, periplasmatic
   Gemfibrozil 1-O-Beta-Glucuronide [periplasm] + H+ [periplasm] → Gemfibrozil 1-O-Beta-Glucuronide [cytosol] + H+ [cytosol]

603. M3 Glucuronide diffusion extracellular to periplasm
   M3 Glucuronide [extracellular space] ⇌ M3 Glucuronide [periplasm]

604. Glucuronate transport in via proton symport M3 Glucuronide, periplasmatic
   M3 Glucuronide [periplasm] + H+ [periplasm] → M3 Glucuronide [cytosol] + H+ [cytosol]

605. beta-glucuronidase reaction product export Gemfibrozil M3 (Benzoic Acid Metabolite), periplasmatic
   Gemfibrozil M3 (Benzoic Acid Metabolite) [cytosol] → Gemfibrozil M3 (Benzoic Acid Metabolite) [periplasm]

606. Gemfibrozil M3 (Benzoic Acid Metabolite) diffusion extracellular to periplasm
   Gemfibrozil M3 (Benzoic Acid Metabolite) [extracellular space] ⇌ Gemfibrozil M3 (Benzoic Acid Metabolite) [periplasm]

607. M2 Glucuronide diffusion extracellular to periplasm
   M2 Glucuronide [extracellular space] ⇌ M2 Glucuronide [periplasm]

608. Glucuronate transport in via proton symport M2 Glucuronide, periplasmatic
   M2 Glucuronide [periplasm] + H+ [periplasm] → M2 Glucuronide [cytosol] + H+ [cytosol]

609. beta-glucuronidase reaction product export Gemfibrozil M2 (Benzyl Alcohol Metabolite), periplasmatic
   Gemfibrozil M2 (Benzyl Alcohol Metabolite) [cytosol] → Gemfibrozil M2 (Benzyl Alcohol Metabolite) [periplasm]

610. Gemfibrozil M2 (Benzyl Alcohol Metabolite) diffusion extracellular to periplasm
   Gemfibrozil M2 (Benzyl Alcohol Metabolite) [extracellular space] ⇌ Gemfibrozil M2 (Benzyl Alcohol Metabolite) [periplasm]

611. M1 Glucuronide diffusion extracellular to periplasm
   M1 Glucuronide [extracellular space] ⇌ M1 Glucuronide [periplasm]

612. Glucuronate transport in via proton symport M1 Glucuronide, periplasmatic
   M1 Glucuronide [periplasm] + H+ [periplasm] → M1 Glucuronide [cytosol] + H+ [cytosol]

613. beta-glucuronidase reaction product export Gemfibrozil M1 (4-Ring Hydroxylated Metabolite), periplasmatic
   Gemfibrozil M1 (4-Ring Hydroxylated Metabolite) [cytosol] → Gemfibrozil M1 (4-Ring Hydroxylated Metabolite) [periplasm]

614. Gemfibrozil M1 (4-Ring Hydroxylated Metabolite) diffusion extracellular to periplasm
   Gemfibrozil M1 (4-Ring Hydroxylated Metabolite) [extracellular space] ⇌ Gemfibrozil M1 (4-Ring Hydroxylated Metabolite) [periplasm]

615. beta-glucuronidase reaction product export Gemfibrozil, periplasmatic
   Gemfibrozil [cytosol] → Gemfibrozil [periplasm]

616. Gemfibrozil diffusion extracellular to periplasm
   Gemfibrozil [extracellular space] ⇌ Gemfibrozil [periplasm]

617. Guanosine diffusion extracellular to periplasm
   Guanosine [extracellular space] ⇌ Guanosine [periplasm]

618. Guanosine Transport in via Proton Symport Reversible, periplasmatic
   Guanosine [periplasm] + H+ [periplasm] ⇌ Guanosine [cytosol] + H+ [cytosol]

619. glucuronide-thiomethyl-acetaminophen conjugate diffusion extracellular to periplasm
   glucuronide-thiomethyl-acetaminophen conjugate [extracellular space] ⇌ glucuronide-thiomethyl-acetaminophen conjugate [periplasm]

620. Glucuronate transport in via proton symport glucuronide-thiomethyl-acetaminophen conjugate, periplasmatic
   glucuronide-thiomethyl-acetaminophen conjugate [periplasm] + H+ [periplasm] → glucuronide-thiomethyl-acetaminophen conjugate [cytosol] + H+ [cytosol]

621. Water diffusion extracellular to periplasm
   H2O [extracellular space] ⇌ H2O [periplasm]

622. H2O Transport via Diffusion, periplasmatic
   H2O [periplasm] ⇌ H2O [cytosol]

623. hydrogen transport, periplasmatic
   Hydrogen [cytosol] ⇌ Hydrogen [periplasm]

624. Hydrogen diffusion extracellular to periplasm
   Hydrogen [extracellular space] ⇌ Hydrogen [periplasm]

625. Hexadecanoate (n-C16:0) diffusion extracellular to periplasm
   Hexadecanoate (n-C16:0) [extracellular space] ⇌ Hexadecanoate (n-C16:0) [periplasm]

626. Hexadecanoate transport via proton symport, periplasmatic
   H+ [periplasm] + Hexadecanoate (n-C16:0) [periplasm] → H+ [cytosol] + Hexadecanoate (n-C16:0) [cytosol]

627. hexanesulfonate diffusion extracellular to periplasm
   hexanesulfonate [extracellular space] ⇌ hexanesulfonate [periplasm]

628. hexanesulfonate transport via ABC system, periplasmatic
   ATP [cytosol] + H2O [cytosol] + hexanesulfonate [periplasm] → ADP [cytosol] + H+ [cytosol] + hexanesulfonate [cytosol] + phosphate [cytosol]

629. Mercury (Hg+2) ABC transporter, periplasmatic
   ATP [cytosol] + H2O [cytosol] + Hg2+ [cytosol] → ADP [cytosol] + H+ [cytosol] + Hg2+ [periplasm] + phosphate [cytosol]

630. Hg2+ diffusion extracellular to periplasm
   Hg2+ [extracellular space] ⇌ Hg2+ [periplasm]

631. L-histidine diffusion extracellular to periplasm
   L-histidine [extracellular space] ⇌ L-histidine [periplasm]

632. Transport of L-Histidine by Y+ Transporter, periplasmatic
   L-histidine [cytosol] ⇌ L-histidine [periplasm]

633. L-histidine transport via ABC system, periplasmatic, EC 3.6.3.21
   ATP [cytosol] + H2O [cytosol] + L-histidine [periplasm] → ADP [cytosol] + H+ [cytosol] + L-histidine [cytosol] + phosphate [cytosol]

634. L histidine transport in via proton symport, periplasmatic
   H+ [periplasm] + L-histidine [periplasm] → H+ [cytosol] + L-histidine [cytosol]

635. Hesperetin 3,7-Diglucuronide diffusion extracellular to periplasm
   Hesperetin 3,7-Diglucuronide [extracellular space] ⇌ Hesperetin 3,7-Diglucuronide [periplasm]

636. Glucuronate transport in via proton symport Hesperetin 3 7-Diglucuronide, periplasmatic
   H+ [periplasm] + Hesperetin 3,7-Diglucuronide [periplasm] → H+ [cytosol] + Hesperetin 3,7-Diglucuronide [cytosol]

637. Hesperetin 3-O-Glucuronide 7-Sulfate diffusion extracellular to periplasm
   Hesperetin 3-O-Glucuronide 7-Sulfate [extracellular space] ⇌ Hesperetin 3-O-Glucuronide 7-Sulfate [periplasm]

638. Glucuronate transport in via proton symport Hesperetin 3-O-Glucuronide 7-Sulfate, periplasmatic
   H+ [periplasm] + Hesperetin 3-O-Glucuronide 7-Sulfate [periplasm] → H+ [cytosol] + Hesperetin 3-O-Glucuronide 7-Sulfate [cytosol]

639. Hesperetin 3-O-Glucuronide (Aglycone Of Hesperidin) diffusion extracellular to periplasm
   Hesperetin 3-O-Glucuronide (Aglycone Of Hesperidin) [extracellular space] ⇌ Hesperetin 3-O-Glucuronide (Aglycone Of Hesperidin) [periplasm]

640. Glucuronate transport in via proton symport Hesperetin 3-O-Glucuronide (Aglycone Of Hesperidin), periplasmatic
   H+ [periplasm] + Hesperetin 3-O-Glucuronide (Aglycone Of Hesperidin) [periplasm] → H+ [cytosol] + Hesperetin 3-O-Glucuronide (Aglycone Of Hesperidin) [cytosol]

641. beta-glucuronidase reaction product export Hesperetin 3-O-Glucuronide (Aglycone Of Hesperidin), periplasmatic
   Hesperetin 3-O-Glucuronide (Aglycone Of Hesperidin) [cytosol] → Hesperetin 3-O-Glucuronide (Aglycone Of Hesperidin) [periplasm]

642. beta-glucuronidase reaction product export Hesperetin 3-O-Sulfate, periplasmatic
   Hesperetin 3-O-Sulfate [cytosol] → Hesperetin 3-O-Sulfate [periplasm]

643. Hesperetin 3-O-Sulfate diffusion extracellular to periplasm
   Hesperetin 3-O-Sulfate [extracellular space] ⇌ Hesperetin 3-O-Sulfate [periplasm]

644. Hesperetin 7-O-Glucuronide 3-Sulfate diffusion extracellular to periplasm
   Hesperetin 7-O-Glucuronide 3-Sulfate [extracellular space] ⇌ Hesperetin 7-O-Glucuronide 3-Sulfate [periplasm]

645. Glucuronate transport in via proton symport Hesperetin 7-O-Glucuronide 3-Sulfate, periplasmatic
   H+ [periplasm] + Hesperetin 7-O-Glucuronide 3-Sulfate [periplasm] → H+ [cytosol] + Hesperetin 7-O-Glucuronide 3-Sulfate [cytosol]

646. Hesperetin 7-O-Glucuronide (Aglycone Of Hesperidin) diffusion extracellular to periplasm
   Hesperetin 7-O-Glucuronide (Aglycone Of Hesperidin) [extracellular space] ⇌ Hesperetin 7-O-Glucuronide (Aglycone Of Hesperidin) [periplasm]

647. Glucuronate transport in via proton symport Hesperetin 7-O-Glucuronide (Aglycone Of Hesperidin), periplasmatic
   H+ [periplasm] + Hesperetin 7-O-Glucuronide (Aglycone Of Hesperidin) [periplasm] → H+ [cytosol] + Hesperetin 7-O-Glucuronide (Aglycone Of Hesperidin) [cytosol]

648. beta-glucuronidase reaction product export Hesperetin 7-O-Glucuronide (Aglycone Of Hesperidin), periplasmatic
   Hesperetin 7-O-Glucuronide (Aglycone Of Hesperidin) [cytosol] → Hesperetin 7-O-Glucuronide (Aglycone Of Hesperidin) [periplasm]

649. beta-glucuronidase reaction product export Hesperetin 7-O-Sulfate, periplasmatic
   Hesperetin 7-O-Sulfate [cytosol] → Hesperetin 7-O-Sulfate [periplasm]

650. Hesperetin 7-O-Sulfate diffusion extracellular to periplasm
   Hesperetin 7-O-Sulfate [extracellular space] ⇌ Hesperetin 7-O-Sulfate [periplasm]

651. beta-glucuronidase reaction product export Hesperetin, periplasmatic
   Hesperetin [cytosol] → Hesperetin [periplasm]

652. Hesperetin diffusion extracellular to periplasm
   Hesperetin [extracellular space] ⇌ Hesperetin [periplasm]

653. Hypoxanthine diffusion extracellular to periplasm
   Hypoxanthine [extracellular space] ⇌ Hypoxanthine [periplasm]

654. Hypoxanthine transport irreversible, periplasmatic
   Hypoxanthine [periplasm] → Hypoxanthine [cytosol]

655. proton diffusion extracellular to periplasm
   H+ [extracellular space] ⇌ H+ [periplasm]

656. ibuprofen acyl glucuronide diffusion extracellular to periplasm
   ibuprofen acyl glucuronide [extracellular space] ⇌ ibuprofen acyl glucuronide [periplasm]

657. Glucuronate transport in via proton symport ibuprofen acyl glucuronide, periplasmatic
   H+ [periplasm] + ibuprofen acyl glucuronide [periplasm] → H+ [cytosol] + ibuprofen acyl glucuronide [cytosol]

658. beta-glucuronidase reaction product export ibuprofen-S, periplasmatic
   ibuprofen-S [cytosol] → ibuprofen-S [periplasm]

659. ibuprofen-S diffusion extracellular to periplasm
   ibuprofen-S [extracellular space] ⇌ ibuprofen-S [periplasm]

660. L-Idonate diffusion extracellular to periplasm
   L-Idonate [extracellular space] ⇌ L-Idonate [periplasm]

661. L-idonate transport via proton symport, reversible, periplasmatic, EC 3.6.3
   H+ [periplasm] + L-Idonate [periplasm] ⇌ H+ [cytosol] + L-Idonate [cytosol]

662. L-isoleucine diffusion extracellular to periplasm
   L-isoleucine [extracellular space] ⇌ L-isoleucine [periplasm]

663. L-isoleucine transport via ABC system, periplasmatic
   ATP [cytosol] + H2O [cytosol] + L-isoleucine [periplasm] → ADP [cytosol] + H+ [cytosol] + L-isoleucine [cytosol] + phosphate [cytosol]

664. L-isoleucine reversible transport via proton symport, periplasmatic
   H+ [periplasm] + L-isoleucine [periplasm] ⇌ H+ [cytosol] + L-isoleucine [cytosol]

665. Indomethacin Glucuronide diffusion extracellular to periplasm
   Indomethacin Glucuronide [extracellular space] ⇌ Indomethacin Glucuronide [periplasm]

666. Glucuronate transport in via proton symport Indomethacin Glucuronide, periplasmatic
   H+ [periplasm] + Indomethacin Glucuronide [periplasm] → H+ [cytosol] + Indomethacin Glucuronide [cytosol]

667. beta-glucuronidase reaction product export Indomethacin, periplasmatic
   Indomethacin [cytosol] → Indomethacin [periplasm]

668. Indomethacin diffusion extracellular to periplasm
   Indomethacin [extracellular space] ⇌ Indomethacin [periplasm]

669. indole-3-acetate diffusion extracellular to periplasm
   indole-3-acetate [extracellular space] ⇌ indole-3-acetate [periplasm]

670. Indole-3-acetate transport in via proton symport reversible, periplasmatic
   H+ [periplasm] + indole-3-acetate [periplasm] ⇌ H+ [cytosol] + indole-3-acetate [cytosol]

671. Indole diffusion extracellular to periplasm
   Indole [extracellular space] ⇌ Indole [periplasm]

672. Indole transport via proton symport, reversible, periplasmatic
   H+ [periplasm] + Indole [periplasm] ⇌ H+ [cytosol] + Indole [cytosol]

673. Inosine diffusion extracellular to periplasm
   Inosine [extracellular space] ⇌ Inosine [periplasm]

674. Inosine Transport in via Proton Symport, Reversible, periplasmatic
   H+ [periplasm] + Inosine [periplasm] ⇌ H+ [cytosol] + Inosine [cytosol]

675. Indanyl Glucuronide M1 diffusion extracellular to periplasm
   Indanyl Glucuronide M1 [extracellular space] ⇌ Indanyl Glucuronide M1 [periplasm]

676. Glucuronate transport in via proton symport Indanyl Glucuronide M1, periplasmatic
   H+ [periplasm] + Indanyl Glucuronide M1 [periplasm] → H+ [cytosol] + Indanyl Glucuronide M1 [cytosol]

677. beta-glucuronidase reaction product export Indinavir, periplasmatic
   Indinavir [cytosol] → Indinavir [periplasm]

678. Indinavir diffusion extracellular to periplasm
   Indinavir [extracellular space] ⇌ Indinavir [periplasm]

679. Isethionic acid diffusion extracellular to periplasm
   Isethionic acid [extracellular space] ⇌ Isethionic acid [periplasm]

680. isethionate transport via ABC system, periplasmatic
   ATP [cytosol] + H2O [cytosol] + Isethionic acid [periplasm] → ADP [cytosol] + H+ [cytosol] + Isethionic acid [cytosol] + phosphate [cytosol]

681. Isoniazid diffusion extracellular to periplasm
   Isoniazid [extracellular space] ⇌ Isoniazid [periplasm]

682. Isoniazid permease, periplasmatic
   Isoniazid [periplasm] ⇌ Isoniazid [cytosol]

683. Isosorbide 5-Mononitrate 2-Beta-D-Glucuronide diffusion extracellular to periplasm
   Isosorbide 5-Mononitrate 2-Beta-D-Glucuronide [extracellular space] ⇌ Isosorbide 5-Mononitrate 2-Beta-D-Glucuronide [periplasm]

684. Glucuronate transport in via proton symport Isosorbide 5-Mononitrate 2-Beta-D-Glucuronide, periplasmatic
   H+ [periplasm] + Isosorbide 5-Mononitrate 2-Beta-D-Glucuronide [periplasm] → H+ [cytosol] + Isosorbide 5-Mononitrate 2-Beta-D-Glucuronide [cytosol]

Subsystem: Transport, periplasmatic